28037.232 (emmamglass/PATHGENN): Pyruvate metabolism
Organism: Streptococcus mitis
8 reactions and 17 genes.
The model file names no subsystems; reactions are grouped by the subsystem or pathway that their identifiers have in BiGG, VMH, KEGG or MetaCyc, so a group may be only a fragment of its pathway.
Gene identifiers with a prefix, such as phx:KGNDJEFE_00345, appear to be sequence matches in KEGG and can belong to other species.

1. Glyoxalase Ii (rxn33079_c), EC 3.1.2.6
   (R)-S-Lactoylglutathione + H2O <=> D-Lactate + GSH + H+  (cytosol)
   Genes: phx:KGNDJEFE_00345 or vpn:A21D_01510 or spn:SP_1646 or lao:AOX59_05330 or aman:B6F84_12130 or plm:Plim_1183 or ccb:Clocel_2069 or clac:EG342_01190

2. (R)-S-Lactoylglutathione methylglyoxal-lyase (isomerizing) (rxn38132_c), EC 4.4.1.5
   (R)-S-Lactoylglutathione <=> 2-Oxopropanal + GSH  (cytosol)
   Genes: smb:smi_0962 or bbe:BBR47_42870 or pcv:BCS7_06330

3. Pyruvate:oxygen 2-oxidoreductase (phosphorylating) (rxn00152_c), EC 1.2.3.3
   O2 + Phosphate + Pyruvate + H+ => Acetylphosphate + CO2 + H2O2  (cytosol)
   Genes: sgo:SGO_0292

4. Acylphosphatase (rxn34196_c), EC 3.6.1.7
   H2O + Acetylphosphate => Phosphate + Acetate + H+  (cytosol)
   Genes: spn:SP_1974

5. Pyruvate Formate Lyase (rxn34258_c), EC 2.3.1.54
   CoA + Pyruvate <=> Acetyl-CoA + Formate  (cytosol)
   Genes: std:SPPN_02830

6. NTP:pyruvate O2-phosphotransferase (rxn01667_c), EC 2.7.1.40
   NTP + Pyruvate <=> NDP + Phosphoenolpyruvate + H+  (cytosol)
   Genes: sgw:D7D53_03505

7. Phosphoenolpyruvate Carboxylase (rxn32421_c), EC 4.1.1.31
   H2O + CO2 + Phosphoenolpyruvate <=> Oxaloacetate + Phosphate + H+  (cytosol)
   Genes: sgw:D7D53_03420

8. ATP:pyruvate, water phosphotransferase (rxn33266_c), EC 2.7.9.2
   H2O + ATP + Pyruvate => Phosphate + AMP + Phosphoenolpyruvate + 3 H+  (cytosol)
   Genes: htu:Htur_4402